Path2Models BMID000000140886: Cyanoamino acid metabolism
Organism: Salmonella typhimurium (strain D23580)
10 reactions and 16 genes.
The model assigns no subsystems; reactions are grouped by the KEGG pathway of their KEGG reaction, so a group may be only a fragment of its pathway. Arrows are two-way because the pipeline did not curate directions.

reaction | equation | compartment | EC | gene rule | PMID
MNXR2619_i: 5,10-Methylenetetrahydrofolate:glycine hydroxymethyltransferase | (6R)-5,10-methylenetetrahydrofolate + H2O + glycine <-> L-serine + (6S)-5,6,7,8-tetrahydrofolate | intracellular | 2.1.2.1 | STMMW_25721 or STMMW_30151 or MetaCyc_GH9O_373_MONOMER or MetaCyc_GH9O_2587_MONOMER | -
MNXR41383_i: (5-Glutamyl)-peptide:amino-acid 5-glutamyltransferase | H2O + gamma-Glutamyl-beta-cyanoalanine <-> H(+) + 3-cyano-L-alaninate + L-glutamate | intracellular | 2.3.2.2 | STMMW_35401 | -
MNXR59575_i: gamma-Glutamyl-beta-aminopropiononitrile amidohydrolase | H2O + gamma-glutamyl-beta-aminopropiononitrile <-> β-aminopropionitrile + L-glutamate | intracellular | 2.3.2.2 | STMMW_35401 | -
MNXR22682_i: RXN-5341.c | H2O + linamarin <-> beta-D-glucose + 2-hydroxy-2-methylpropanenitrile | intracellular | 3.2.1.21 | STMMW_21981 | -
MNXR23958_i: RXN-9674.c | beta-D-glucose + (2R)-2-hydroxy-2-methylbutanenitrile <-> lotaustralin + H2O | intracellular | 3.2.1.21 | STMMW_21981 | -
MNXR12066_i: RXN-9588.c | H2O + dhurrin <-> beta-D-glucose + (S)-4-hydroxymandelonitrile | intracellular | 3.2.1.-, 3.2.1.21 | STMMW_21981 | -
MNXR8496_i: amygdalin beta-glucosidase | H2O + (R)-amygdalin <-> (R)-prunasin + D-glucopyranose | intracellular | 3.2.1.117, 3.2.1.21 | STMMW_21981 | -
MNXR8497_i: (R)-Prunasin beta-D-glucohydrolase | H2O + (R)-prunasin <-> mandelonitrile + D-glucopyranose | intracellular | 3.2.1.118, 3.2.1.21 | STMMW_21981 | -
MNXR844_i: L-aspartate:ammonia ligase (AMP-forming) | H(+) + diphosphate(3-) + AMP + L-asparagine zwitterion <-> NH4(+) + ATP + L-aspartate(1-) | intracellular | 6.3.1.1, 6.3.5.4 | STMMW_38611 or STMMW_07381 or STMMW_13011 or STMMW_30671 or STMMW_35871 or MetaCyc_GH9O_2859_MONOMER or MetaCyc_GH9O_4811_MONOMER | -
MNXR842_i: L-Asparagine amidohydrolase | NH4(+) + L-aspartate(1-) <-> L-asparagine zwitterion + H2O | intracellular | 3.5.1.1, 3.5.1.38, 3.5.5.4 | STMMW_13011 or STMMW_30671 or STMMW_35871 or STMMW_07381 or STMMW_38611 or MetaCyc_GH9O_2047_MONOMER or MetaCyc_GH9O_2647_MONOMER or MetaCyc_GH9O_3861_MONOMER | -